Pathway: Exopolysaccharide biosynthesis - Shewanella sp. Arc9-LZ
KEGG pathway shea00543
Organism: Shewanella sp. Arc9-LZ (Prokaryotes > Bacteria > other Gammaproteobacteria > Shewanella)
Projected from a reference pathway through KEGG orthologs, so not all of it need apply to this organism.
Class: Metabolism > Glycan biosynthesis and metabolism

Extracellular polysaccharides or exopolysaccharides (EPS) are diverse macromolecules synthesized by microorganisms and secreted into the surrounding environment. Major parts of biofilms for bacterial communities are formed by exopolysaccharides, such as colonic acid, alginate, Psl polysaccharide, poly-N-acetyl-glucosamine and vibrio polysaccharide. Other examples of EPSs include amylovoran and stewartan in plant-pathogenic bacteria, as well as industrially used xanthan.

Genes
  wecA (GUY17_15195): (GenBank) UDP-N-acetylglucosamine--undecaprenyl-phosphate N-acetylglucosaminephosphotransferase [K02851; EC 2.7.8.33, 2.7.8.35]
  wecA (GUY17_15200): (GenBank) UDP-N-acetylglucosamine--undecaprenyl-phosphate N-acetylglucosaminephosphotransferase [K02851; EC 2.7.8.33, 2.7.8.35]
  cysE (GUY17_07945): (GenBank) serine O-acetyltransferase [K00640; EC 2.3.1.30]
